Tyrosine metabolism - Dehalobacter sp. DCA
KEGG pathway ded00350
Organism: Dehalobacter sp. DCA (Prokaryotes > Bacteria > Clostridia > Dehalobacter)
Genes are placed on KEGG's reference pathway by orthology. The organism may not use every step.
Class: Metabolism > Amino acid metabolism

Reactions
L-Tyrosine <=> 3-(4-Hydroxyphenyl)pyruvate. L-Tyrosine + 2-Oxoglutarate <=> 3-(4-Hydroxyphenyl)pyruvate + L-Glutamate (R00734, EC 2.6.1.1, 2.6.1.9). Catalysed by aspartate aminotransferase: DHBDCA_p1842; histidinol-phosphate aminotransferase: DHBDCA_p1421; aspartate aminotransferase: DHBDCA_p2754.
3,4-Dihydroxyphenylethyleneglycol <=> 3,4-Dihydroxymandelaldehyde. 3,4-Dihydroxyphenylethyleneglycol + NAD+ <=> 3,4-Dihydroxymandelaldehyde + NADH + H+ (R04880, EC 1.1.1.1). Catalysed by alcohol dehydrogenase: DHBDCA_p2270.
